A KEGG organism pathway
Organism: Setaria italica (foxtail millet) (Eukaryotes > Plants > Monocots > Grass family) (part 6 of 6)
Genes are placed on KEGG's reference pathway by orthology. The organism may not use every step.

[Further reactions]
Cadaverine <=> 5-Aminopentanal. Cadaverine + H2O + Oxygen <=> 5-Aminopentanal + Ammonia + Hydrogen peroxide (R06740, EC 1.4.3.21). Catalysed by primary-amine oxidase: 101757997, 101765584, 101782360, 101784250.
AMP <=> ADP. ADP + H2O <=> AMP + Orthophosphate (R00122, EC 3.6.1.5). Catalysed by apyrase: 101764324, 101772875; apyrase: 101757382, 101769705, 101770111, 101775667, 101786001.
AMP <=> ADP. ATP + AMP <=> 2 ADP (R00127, EC 2.7.4.3). Catalysed by adenylate kinase: 101753887, 101763558, 101771045, 101776658, 101784185, 101785067; adenylate kinase: 101753046, 101782268.
AMP <=> IMP. AMP + H2O <=> IMP + Ammonia (R00181, EC 3.5.4.6). Catalysed by AMP deaminase: 101752649, 101757820.
IMP <=> 1-(5'-Phosphoribosyl)-5-formamido-4-imidazolecarboxamide. IMP + H2O <=> 1-(5'-Phosphoribosyl)-5-formamido-4-imidazolecarboxamide (R01127, EC 3.5.4.10). Catalysed by phosphoribosylaminoimidazolecarboxamide formyltransferase / IMP cyclohydrolase: 101752892, 101759129.
IMP <=> Xanthosine 5'-phosphate. IMP + NAD+ + H2O <=> Xanthosine 5'-phosphate + NADH + H+ (R01130, EC 1.1.1.205). Catalysed by IMP dehydrogenase: 101780050, 101781461.
Xanthosine 5'-phosphate <=> Xanthine. Xanthosine 5'-phosphate + Diphosphate <=> Xanthine + 5-Phospho-alpha-D-ribose 1-diphosphate (R02142, EC 2.4.2.8). Catalysed by hypoxanthine phosphoribosyltransferase: 101774687.
Xanthosine 5'-phosphate <=> Xanthosine. Xanthosine 5'-phosphate + H2O <=> Xanthosine + Orthophosphate (R02719, EC 3.1.3.5). Catalysed by 5'/3'-nucleotidase: 101780960, 101786107.
L-Asparagine <=> L-Aspartate. L-Asparagine + H2O <=> L-Aspartate + Ammonia (R00485, EC 3.5.1.1). Catalysed by L-asparaginase / beta-aspartyl-peptidase: 101775515, 101778330.
Sulfate <=> Adenylyl sulfate. ATP + Sulfate <=> Diphosphate + Adenylyl sulfate (R00529, EC 2.7.7.4). Catalysed by 3'-phosphoadenosine 5'-phosphosulfate synthase: 101782525, 101785436.
L-Asparagine <=> L-Aspartate. ATP + L-Aspartate + L-Glutamine + H2O <=> AMP + Diphosphate + L-Asparagine + L-Glutamate (R00578, EC 6.3.5.4). Catalysed by asparagine synthase (glutamine-hydrolysing): 101764329, 101773925, 101782389.
N-Acetylornithine <=> L-Ornithine. N-Acetylornithine + H2O <=> Acetate + L-Ornithine (R00669, EC 3.5.1.14, 3.5.1.16). Catalysed by acetylornithine deacetylase: 101782595; aminoacylase: 101779195, 101785165.
(S)-Lactate <=> Pyruvate. (S)-Lactate + NAD+ <=> Pyruvate + NADH + H+ (R00703, EC 1.1.1.27). Catalysed by L-lactate dehydrogenase: 101768692, 101769096.
Ethanol <=> Acetaldehyde. Ethanol + NADP+ <=> Acetaldehyde + NADPH + H+ (R00746, EC 1.1.1.2). Catalysed by alcohol dehydrogenase (NADP+): 101760514, 101762138, 101762547, 101773129, 101773538, 101773952, 101784005.
Ethanol <=> Acetaldehyde. Ethanol + NAD+ <=> Acetaldehyde + NADH + H+ (R00754, EC 1.1.1.1). Catalysed by alcohol dehydrogenase: 101756882, 101757561, 101773001; S-(hydroxymethyl)glutathione dehydrogenase / alcohol dehydrogenase: 101766550, 101781423, 101781826, 101783518, 101783918, 101784324; alcohol dehydrogenase class-P: 101766872, 101767284.
5-Phosphoribosylamine <=> 5-Phospho-alpha-D-ribose 1-diphosphate. 5-Phosphoribosylamine + Diphosphate + L-Glutamate <=> L-Glutamine + 5-Phospho-alpha-D-ribose 1-diphosphate + H2O (R01072, EC 2.4.2.14). Catalysed by amidophosphoribosyltransferase: 101769583, 101770180.
L-Leucine <=> 4-Methyl-2-oxopentanoate. L-Leucine + 2-Oxoglutarate <=> 4-Methyl-2-oxopentanoate + L-Glutamate (R01090, EC 2.6.1.42). Catalysed by branched-chain amino acid aminotransferase: 101762712, 101764742, 101776890, 101783509, 101784788.
Butanoyl-CoA <=> Crotonoyl-CoA. Butanoyl-CoA + FAD <=> FADH2 + Crotonoyl-CoA (R01175, EC 1.3.3.6, 1.3.8.7). Catalysed by acyl-CoA oxidase: 101757959, 101761473, 101769443, 101773265, 101773857, 101774257, 101786184; acyl-CoA dehydrogenase: 101775070.
L-Asparagine <=> 3-Cyano-L-alanine. L-Asparagine <=> 3-Cyano-L-alanine + H2O (R01267, EC 3.5.5.4, 4.2.1.65). Catalysed by beta-cyano-L-alanine hydratase/nitrilase: 101766965, 101767363.
alpha-D-Glucose <=> beta-D-Glucose (R01602, EC 5.1.3.3). Catalysed by aldose 1-epimerase: 101759873, 101761800, 101764317, 101765583, 101769952, 101771409, 101771807, 101772132, 101772215, 101772899.
beta-D-Glucose <=> beta-D-Glucose 6-phosphate. ATP + beta-D-Glucose <=> ADP + beta-D-Glucose 6-phosphate (R01600, EC 2.7.1.1). Catalysed by hexokinase: 101754626, 101756109, 101765641, 101775414, 101778098, 101784144.
alpha-D-Glucose <=> alpha-D-Glucose 6-phosphate. ATP + alpha-D-Glucose <=> ADP + alpha-D-Glucose 6-phosphate (R01786, EC 2.7.1.1). Catalysed by hexokinase: 101754626, 101756109, 101765641, 101775414, 101778098, 101784144.
(S)-3-Hydroxybutanoyl-CoA <=> Acetoacetyl-CoA. (S)-3-Hydroxybutanoyl-CoA + NAD+ <=> Acetoacetyl-CoA + NADH + H+ (R01975, EC 1.1.1.35). Catalysed by enoyl-CoA hydratase/3-hydroxyacyl-CoA dehydrogenase: 101757736, 101758148, 101774575, 101777462.
2-Hexaprenyl-3-methyl-5-hydroxy-6-methoxy-1,4-benzoquinone <=> Ubiquinone-6. 2-Hexaprenyl-3-methyl-5-hydroxy-6-methoxy-1,4-benzoquinone + S-Adenosyl-L-methionine <=> Ubiquinone-6 + S-Adenosyl-L-homocysteine (R02175, EC 2.1.1.64). Catalysed by polyprenyldihydroxybenzoate methyltransferase / 3-demethylubiquinol 3-O-methyltransferase: 101762675, 101778786.
N-Acetylornithine <=> N-Acetyl-L-glutamate 5-semialdehyde. N-Acetylornithine + 2-Oxoglutarate <=> N-Acetyl-L-glutamate 5-semialdehyde + L-Glutamate (R02283, EC 2.6.1.11). Catalysed by acetylornithine aminotransferase: 101753618.
Cinnamaldehyde <=> Cinnamoyl-CoA. Cinnamaldehyde + CoA + NADP+ <=> Cinnamoyl-CoA + NADPH + H+ (R02506, EC 1.2.1.44). Catalysed by cinnamoyl-CoA reductase: 101755442, 101756000, 101756805, 101757221, 101761894, 101763396, 101779528, 101784783, 101785020.
(+)-Neomenthol <=> (-)-Menthone. (+)-Neomenthol + NADP+ <=> (-)-Menthone + NADPH + H+ (R02548, EC 1.1.1.208). Catalysed by (+)-neomenthol dehydrogenase: 101759259, 101760072, 101760474, 101762088, 101763059, 101763464, 101764134, 101778190, 101784079, 101784494, 101786803, 111255795.
Prunasin <=> Mandelonitrile. Prunasin + H2O <=> Mandelonitrile + D-Glucose (R02558, EC 3.2.1.21). Catalysed by beta-glucosidase: 101756274, 101758109, 101759340, 101765089, 101765240, 101765746, 101766064, 101768820, 101769477, 101777376, 101777786, 101778196, 101779998, 101780406, 101780809, 101783253, 101784113, 101784519, 101786459; beta-glucosidase: 101764712, 101766477, 101767433, 101768377, 101770565, 101772606, 101773011, 101773215, 101775239, 101781781, 101781918, 101782321; beta-glucosidase: 101756027, 101775205, 101775482, 101775884, 101776290, 101776688, 101777643, 101780657, 101781059, 101782271.
Long-chain acyl-CoA <=> Long-chain fatty acid. Long-chain acyl-CoA + H2O <=> Long-chain fatty acid + CoA (R09450, EC 3.1.2.2). Catalysed by acyl-coenzyme A thioesterase 1/2/4: 101781418.
Long-chain acyl-CoA <=> Wax ester (R09474, EC 2.3.1.20). Catalysed by diacylglycerol/phytol O-acyltransferase: 101755026, 101757133.
Long-chain acyl-CoA <=> Long-chain alcohol. Long-chain acyl-CoA + 2 NADPH + 2 H+ <=> Long-chain alcohol + 2 NADP+ + CoA (R10104, EC 1.2.1.84). Catalysed by alcohol-forming fatty acyl-CoA reductase: 101757496, 101759104, 101761048, 101767661, 101770622, 101774378, 101774781, 101775451, 101779750.
Tropine <=> Tropinone. Tropine + NADP+ <=> Tropinone + NADPH + H+ (R02832, EC 1.1.1.206). Catalysed by tropinone reductase I: 101753624, 101754434, 101754834, 101755235, 101766395, 101766635, 101766810, 101777545.
Prunasin <=> Amygdalin. Prunasin + D-Glucose <=> Amygdalin + H2O (R02985, EC 3.2.1.21). Catalysed by beta-glucosidase: 101756274, 101758109, 101759340, 101765089, 101765240, 101765746, 101766064, 101768820, 101769477, 101777376, 101777786, 101778196, 101779998, 101780406, 101780809, 101783253, 101784113, 101784519, 101786459; beta-glucosidase: 101764712, 101766477, 101767433, 101768377, 101770565, 101772606, 101773011, 101773215, 101775239, 101781781, 101781918, 101782321; beta-glucosidase: 101756027, 101775205, 101775482, 101775884, 101776290, 101776688, 101777643, 101780657, 101781059, 101782271.
(S)-3-Hydroxybutanoyl-CoA <=> Crotonoyl-CoA. (S)-3-Hydroxybutanoyl-CoA <=> Crotonoyl-CoA + H2O (R03026, EC 4.2.1.17). Catalysed by enoyl-CoA hydratase: 101778931; enoyl-CoA hydratase/3-hydroxyacyl-CoA dehydrogenase: 101757736, 101758148, 101774575, 101777462.
(S)-2-Methylbutanoyl-CoA <=> 2-Methylbut-2-enoyl-CoA. (S)-2-Methylbutanoyl-CoA + Acceptor <=> 2-Methylbut-2-enoyl-CoA + Reduced acceptor (R03172, EC 1.3.8.7). Catalysed by acyl-CoA dehydrogenase: 101775070.
Links (S)-2-Methylbutanoyl-CoA and CoA. (S)-2-Methylbutanoyl-CoA + Enzyme N6-(dihydrolipoyl)lysine <=> CoA + [Dihydrolipoyllysine-residue (2-methylpropanoyl)transferase] S-(2-methylbutanoyl)dihydrolipoyllysine (R03174, EC 2.3.1.168). Catalysed by 2-oxoisovalerate dehydrogenase E2 component (dihydrolipoyl transacylase): 101780293.
Lathosterol <=> 5alpha-Cholest-8-en-3beta-ol (R03353, EC 5.3.3.5). Catalysed by cholestenol Delta-isomerase: 101764347, 101767473, 101784609.
(3Z)-Phytochromobilin <=> Biliverdin. (3Z)-Phytochromobilin + 2 Oxidized ferredoxin <=> Biliverdin + 2 Reduced ferredoxin (R03678, EC 1.3.7.4). Catalysed by phytochromobilin:ferredoxin oxidoreductase: 101767227.
5-Phosphoribosylamine <=> 5'-Phosphoribosylglycinamide. ATP + 5-Phosphoribosylamine + Glycine <=> ADP + Orthophosphate + 5'-Phosphoribosylglycinamide (R04144, EC 6.3.4.13). Catalysed by phosphoribosylamine---glycine ligase: 101756994.
5'-Phosphoribosylglycinamide <=> 5'-Phosphoribosyl-N-formylglycinamide. 10-Formyltetrahydrofolate + 5'-Phosphoribosylglycinamide <=> Tetrahydrofolate + 5'-Phosphoribosyl-N-formylglycinamide (R04325, EC 2.1.2.2). Catalysed by phosphoribosylglycinamide formyltransferase: 101763453.
5'-Phosphoribosyl-N-formylglycinamide <=> 2-(Formamido)-N1-(5'-phosphoribosyl)acetamidine. ATP + 5'-Phosphoribosyl-N-formylglycinamide + L-Glutamine + H2O <=> ADP + Orthophosphate + 2-(Formamido)-N1-(5'-phosphoribosyl)acetamidine + L-Glutamate (R04463, EC 6.3.5.3). Catalysed by phosphoribosylformylglycinamidine synthase: 101768779, 101784162.
2-(Formamido)-N1-(5'-phosphoribosyl)acetamidine <=> Aminoimidazole ribotide. ATP + 2-(Formamido)-N1-(5'-phosphoribosyl)acetamidine <=> ADP + Orthophosphate + Aminoimidazole ribotide (R04208, EC 6.3.3.1). Catalysed by phosphoribosylformylglycinamidine cyclo-ligase: 101757143.
1-(5-Phospho-D-ribosyl)-5-amino-4-imidazolecarboxylate <=> Aminoimidazole ribotide. 1-(5-Phospho-D-ribosyl)-5-amino-4-imidazolecarboxylate <=> Aminoimidazole ribotide + CO2 (R04209, EC 4.1.1.21). Catalysed by phosphoribosylaminoimidazole carboxylase: 101771655.
1-(5-Phospho-D-ribosyl)-5-amino-4-imidazolecarboxylate <=> 1-(5'-Phosphoribosyl)-5-amino-4-(N-succinocarboxamide)-imidazole. ATP + 1-(5-Phospho-D-ribosyl)-5-amino-4-imidazolecarboxylate + L-Aspartate <=> ADP + Orthophosphate + 1-(5'-Phosphoribosyl)-5-amino-4-(N-succinocarboxamide)-imidazole (R04591, EC 6.3.2.6). Catalysed by phosphoribosylaminoimidazole-succinocarboxamide synthase: 101757372.
1-(5'-Phosphoribosyl)-5-amino-4-(N-succinocarboxamide)-imidazole <=> 1-(5'-Phosphoribosyl)-5-amino-4-imidazolecarboxamide. 1-(5'-Phosphoribosyl)-5-amino-4-(N-succinocarboxamide)-imidazole <=> Fumarate + 1-(5'-Phosphoribosyl)-5-amino-4-imidazolecarboxamide (R04559, EC 4.3.2.2). Catalysed by adenylosuccinate lyase: 101773652.
1-(5'-Phosphoribosyl)-5-amino-4-imidazolecarboxamide <=> 1-(5'-Phosphoribosyl)-5-formamido-4-imidazolecarboxamide. 10-Formyltetrahydrofolate + 1-(5'-Phosphoribosyl)-5-amino-4-imidazolecarboxamide <=> Tetrahydrofolate + 1-(5'-Phosphoribosyl)-5-formamido-4-imidazolecarboxamide (R04560, EC 2.1.2.3). Catalysed by phosphoribosylaminoimidazolecarboxamide formyltransferase / IMP cyclohydrolase: 101752892, 101759129.
(2S,3S)-3-Hydroxy-2-methylbutanoyl-CoA <=> 2-Methylbut-2-enoyl-CoA. (2S,3S)-3-Hydroxy-2-methylbutanoyl-CoA <=> 2-Methylbut-2-enoyl-CoA + H2O (R04204, EC 4.2.1.17). Catalysed by enoyl-CoA hydratase: 101778931.
(-)-Jasmonic acid <=> Methyl jasmonate. S-Adenosyl-L-methionine + (-)-Jasmonic acid <=> S-Adenosyl-L-homocysteine + Methyl jasmonate (R05759, EC 2.1.1.141). Catalysed by jasmonate O-methyltransferase: 101762682.
Divinyl chlorophyllide a <=> Chlorophyllide. Divinyl chlorophyllide a + NADPH + H+ <=> Chlorophyllide + NADP+ (R06272, EC 1.3.1.75). Catalysed by divinyl chlorophyllide a 8-vinyl-reductase: 101760694.
Chlorophyllide <=> Protochlorophyllide. Chlorophyllide + NADP+ <=> Protochlorophyllide + NADPH + H+ (R03845, EC 1.3.1.33). Catalysed by protochlorophyllide reductase: 101764145, 101764883.
Protochlorophyllide <=> Divinylprotochlorophyllide. Divinylprotochlorophyllide + NADPH + H+ <=> Protochlorophyllide + NADP+ (R06896, EC 1.3.1.75). Catalysed by divinyl chlorophyllide a 8-vinyl-reductase: 101760694.
Chlorophyllide <=> Chlorophyll a. Chlorophyll a + H2O <=> Chlorophyllide + Phytol (R05618, EC 3.1.1.14). Catalysed by chlorophyllase: 101760397, 101763039, 101773232.
Chlorophyll a <=> Pheophytin a. Chlorophyll a + 2 H+ <=> Pheophytin a + Magnesium cation (R08584, EC 4.99.1.10). Catalysed by magnesium dechelatase: 101765893, 106804238.
Chlorophyllide <=> Chlorophyll a. Chlorophyllide + Phytyl diphosphate <=> Chlorophyll a + Diphosphate (R06284, EC 2.5.1.62). Catalysed by chlorophyll/bacteriochlorophyll a synthase: 101764766.
Chlorophyllide <=> 7(1)-Hydroxychlorophyllide a. Chlorophyllide + Oxygen + NADPH + H+ <=> 7(1)-Hydroxychlorophyllide a + H2O + NADP+ (R08203, EC 1.14.13.122). Catalysed by chlorophyllide a oxygenase: 101772993.
7(1)-Hydroxychlorophyllide a <=> Chlorophyllide b. 7(1)-Hydroxychlorophyllide a + Oxygen + NADPH + H+ <=> Chlorophyllide b + 2 H2O + NADP+ (R08204, EC 1.14.13.122). Catalysed by chlorophyllide a oxygenase: 101772993.
Chlorophyllide b <=> Chlorophyll b. Chlorophyllide b + Phytyl diphosphate <=> Chlorophyll b + Diphosphate (R09067, EC 2.5.1.62). Catalysed by chlorophyll/bacteriochlorophyll a synthase: 101764766.
Chlorophyll b <=> 7(1)-Hydroxychlorophyll a. 7(1)-Hydroxychlorophyll a + NAD+ <=> Chlorophyll b + NADH + H+ (R09069, EC 1.1.1.294). Catalysed by chlorophyll(ide) b reductase: 101774070, 101776903.
7(1)-Hydroxychlorophyll a <=> Chlorophyll a. 7(1)-Hydroxychlorophyll a + 2 Reduced ferredoxin + 2 H+ <=> Chlorophyll a + 2 Oxidized ferredoxin + H2O (R09071, EC 1.17.7.2). Catalysed by 7-hydroxymethyl chlorophyll a reductase: 101765317.
Chlorophyll b <=> 7(1)-Hydroxychlorophyll a. 7(1)-Hydroxychlorophyll a + NADP+ <=> Chlorophyll b + NADPH + H+ (R09070, EC 1.1.1.294). Catalysed by chlorophyll(ide) b reductase: 101774070, 101776903.
Chlorophyllide b <=> Chlorophyll b. Chlorophyll b + H2O <=> Chlorophyllide b + Phytol (R09068, EC 3.1.1.14). Catalysed by chlorophyllase: 101760397, 101763039, 101773232.
7(1)-Hydroxychlorophyllide a <=> Chlorophyllide b. 7(1)-Hydroxychlorophyllide a + NAD+ <=> Chlorophyllide b + NADH + H+ (R08914, EC 1.1.1.294). Catalysed by chlorophyll(ide) b reductase: 101774070, 101776903.
7(1)-Hydroxychlorophyllide a <=> Chlorophyllide b. 7(1)-Hydroxychlorophyllide a + NADP+ <=> Chlorophyllide b + NADPH + H+ (R08915, EC 1.1.1.294). Catalysed by chlorophyll(ide) b reductase: 101774070, 101776903.
Chlorophyllide <=> Pheophorbide a. Chlorophyllide + 2 H+ <=> Pheophorbide a + Magnesium cation (R09033, EC 4.99.1.10). Catalysed by magnesium dechelatase: 101765893, 106804238.
Pheophorbide a <=> Red chlorophyll catabolite. Pheophorbide a + 2 Reduced ferredoxin + 2 H+ + Oxygen <=> Red chlorophyll catabolite + 2 Oxidized ferredoxin (R08921, EC 1.14.15.17). Catalysed by pheophorbide a oxygenase: 101766370.
Bacteriochlorophyllide a <=> Geranylgeranyl bacteriochlorophyllide a. Geranylgeranyl diphosphate + Bacteriochlorophyllide a <=> Geranylgeranyl bacteriochlorophyllide a + Diphosphate (R11514, EC 2.5.1.133). Catalysed by chlorophyll/bacteriochlorophyll a synthase: 101764766.
Divinyl chlorophyllide a <=> Divinylprotochlorophyllide. Divinyl chlorophyllide a + NADP+ <=> Divinylprotochlorophyllide + NADPH + H+ (R06286, EC 1.3.1.33). Catalysed by protochlorophyllide reductase: 101764145, 101764883.
(-)-Epiafzelechin <=> Pelargonidin. (-)-Epiafzelechin + 2 NADP+ <=> Pelargonidin + 2 NADPH + H+ (R06541, EC 1.3.1.77). Catalysed by anthocyanidin reductase: 101757899, 101758322, 101759132, 101784129.
(-)-Epicatechin <=> Cyanidin. (-)-Epicatechin + 2 NADP+ <=> Cyanidin + 2 NADPH + H+ (R06542, EC 1.3.1.77). Catalysed by anthocyanidin reductase: 101757899, 101758322, 101759132, 101784129.
Cyanidin <=> Leucocyanidin. Cyanidin + Succinate + CO2 + 2 H2O <=> Leucocyanidin + 2-Oxoglutarate + Oxygen + H+ (R05036, EC 1.14.20.4). Catalysed by anthocyanidin synthase: 101754899.
Leucocyanidin <=> Taxifolin. Leucocyanidin + NADP+ <=> Taxifolin + NADPH + H+ (R03636, EC 1.1.1.219). Catalysed by bifunctional dihydroflavonol 4-reductase/flavanone 4-reductase: 101769770.
Leucocyanidin <=> Taxifolin. Leucocyanidin + 2-Oxoglutarate + Oxygen <=> Taxifolin + Succinate + CO2 + H2O (R05723, EC 1.14.20.4). Catalysed by anthocyanidin synthase: 101754899.
Cyanidin <=> Cyanidin 3-O-glucoside. Cyanidin + UDP-glucose <=> Cyanidin 3-O-glucoside + UDP (R06535, EC 2.4.1.115). Catalysed by anthocyanidin 3-O-glucosyltransferase: 101752764, 101786047.
(-)-Epigallocatechin <=> Delphinidin. (-)-Epigallocatechin + 2 NADP+ <=> Delphinidin + 2 NADPH + H+ (R06543, EC 1.3.1.77). Catalysed by anthocyanidin reductase: 101757899, 101758322, 101759132, 101784129.
Delphinidin <=> Leucodelphinidin. Delphinidin + Succinate + CO2 + 2 H2O <=> Leucodelphinidin + 2-Oxoglutarate + Oxygen + H+ (R05037, EC 1.14.20.4). Catalysed by anthocyanidin synthase: 101754899.
Leucodelphinidin <=> Dihydromyricetin. Leucodelphinidin + NADP+ <=> Dihydromyricetin + NADPH + H+ (R05038, EC 1.1.1.219). Catalysed by bifunctional dihydroflavonol 4-reductase/flavanone 4-reductase: 101769770.
Delphinidin <=> Delphinidin 3-O-glucoside. Delphinidin + UDP-glucose <=> Delphinidin 3-O-glucoside + UDP (R06536, EC 2.4.1.115). Catalysed by anthocyanidin 3-O-glucosyltransferase: 101752764, 101786047.
Lathosterol <=> 7-Dehydrocholesterol. Lathosterol + 2 Ferrocytochrome b5 + Oxygen + 2 H+ <=> 7-Dehydrocholesterol + 2 Ferricytochrome b5 + 2 H2O (R07215, EC 1.14.19.20). Catalysed by Delta7-sterol 5-desaturase: 101780951.
1,7-Dimethylxanthine <=> 1,7-Dimethyluric acid. 1,7-Dimethylxanthine + Oxygen + H2O <=> 1,7-Dimethyluric acid + Hydrogen peroxide (R07977, EC 1.17.3.2). Catalysed by xanthine dehydrogenase/oxidase: 101785503.
Primary fluorescent chlorophyll catabolite <=> Red chlorophyll catabolite. Primary fluorescent chlorophyll catabolite + 2 Oxidized ferredoxin <=> Red chlorophyll catabolite + 2 Reduced ferredoxin + 2 H+ (R09032, EC 1.3.7.12). Catalysed by red chlorophyll catabolite reductase: 101780665.
Long-chain aldehyde <=> Alkane. Long-chain aldehyde <=> Alkane + CO (R09466, EC 4.1.99.5). Catalysed by aldehyde decarbonylase: 101762753, 101769789, 101772770, 101775794.
(2E,6E)-Farnesol <=> trans,trans-Farnesyl phosphate. (2E,6E)-Farnesol + CTP <=> trans,trans-Farnesyl phosphate + CDP (R09849, EC 2.7.1.216). Catalysed by farnesol kinase: 101761907, 101778737, 101781291.
(+)-Secoisolariciresinol <=> (-)-Lariciresinol. (+)-Secoisolariciresinol + NADP+ <=> (-)-Lariciresinol + NADPH + H+ (R10228, EC 1.23.1.4). Catalysed by pinoresinol/lariciresinol reductase: 101764846, 101781583.
(-)-Lariciresinol <=> (-)-Pinoresinol. (-)-Lariciresinol + NADP+ <=> (-)-Pinoresinol + NADPH + H+ (R10227, EC 1.23.1.3). Catalysed by pinoresinol/lariciresinol reductase: 101764846, 101781583.
(2E,6E)-Farnesol <=> 2-trans,6-trans-Farnesal. (2E,6E)-Farnesol + NAD+ <=> 2-trans,6-trans-Farnesal + NADH + H+ (R10412, EC 1.1.1.354). Catalysed by NAD+-dependent farnesol dehydrogenase: 101767860, 101768265.
Very-long-chain (3R)-3-hydroxyacyl-CoA <=> Very-long-chain 3-oxoacyl-CoA. Very-long-chain (3R)-3-hydroxyacyl-CoA + NADP+ <=> Very-long-chain 3-oxoacyl-CoA + NADPH + H+ (R10826, EC 1.1.1.330). Catalysed by 17beta-estradiol 17-dehydrogenase / very-long-chain 3-oxoacyl-CoA reductase: 101755405, 101755817, 101758512, 101758878, 101768610, 101776812, 101780845, 101784933, 101785727.
Very-long-chain (3R)-3-hydroxyacyl-CoA <=> Very-long-chain trans-2,3-dehydroacyl-CoA. Very-long-chain (3R)-3-hydroxyacyl-CoA <=> Very-long-chain trans-2,3-dehydroacyl-CoA + H2O (R10827, EC 4.2.1.134). Catalysed by very-long-chain (3R)-3-hydroxyacyl-CoA dehydratase: 101782661, 101783244.
Very-long-chain trans-2,3-dehydroacyl-CoA <=> Very-long-chain acyl-CoA. Very-long-chain acyl-CoA + NADP+ <=> Very-long-chain trans-2,3-dehydroacyl-CoA + NADPH + H+ (R10828, EC 1.3.1.93). Catalysed by very-long-chain enoyl-CoA reductase: 101781761.
Bacteriochlorophyll a <=> Geranylgeranyl bacteriochlorophyllide a. Bacteriochlorophyll a + 3 NADP+ <=> Geranylgeranyl bacteriochlorophyllide a + 3 NADPH + 3 H+ (R11226, EC 1.3.1.111). Catalysed by geranylgeranyl diphosphate/geranylgeranyl-bacteriochlorophyllide a reductase: 101769245, 101784760.
Dihydro-4-coumaroyl-CoA <=> Phloretin. Dihydro-4-coumaroyl-CoA + 3 Malonyl-CoA <=> Phloretin + 4 CoA + 3 CO2 (R12117, EC 2.3.1.74). Catalysed by chalcone synthase: 101760249, 101773427, 101774247, 101774657, 101783722.
9-Hydroxy-12-oxo-10(E),15(Z)-octadecadienoic acid <=> 9-Hydroxy-12-oxo-15(Z)-octadecenoic acid. 9-Hydroxy-12-oxo-10(E),15(Z)-octadecadienoic acid + NADPH + H+ <=> 9-Hydroxy-12-oxo-15(Z)-octadecenoic acid + NADP+ (R12141, EC 1.3.1.-). Catalysed by chloroplastic oxoene reductase: 101763588, 101763989, 101778589.
Links (11R)-Carlactonoic acid and (11R)-Methyl carlactonoate. (11R)-Carlactonoic acid + S-Adenosyl-L-methionine <=> (11R)-Methyl carlactonoate + S-Adenosyl-L-homocysteine (R13561, EC 2.1.1.-). Catalysed by carlactonoate methyltransferase: 101760169.
UDP-glucose <=> D-Glucose 1-phosphate. UDP-glucose + H2O <=> UMP + D-Glucose 1-phosphate (R00287, EC 3.6.1.9). Catalysed by ectonucleotide pyrophosphatase/phosphodiesterase family member 1/3: 101767214.
UDP-glucose <=> D-Glucose 1-phosphate. UTP + D-Glucose 1-phosphate <=> Diphosphate + UDP-glucose (R00289, EC 2.7.7.64, 2.7.7.9). Catalysed by UTP--glucose-1-phosphate uridylyltransferase: 101760727, 101786399; UDP-sugar pyrophosphorylase: 101760295, 101768879.
UDP-glucose <=> Amylose. UDP-glucose + Amylose <=> UDP + Amylose (R00292, EC 2.4.1.242). Catalysed by granule-bound starch synthase: WAXY, 101786779.
D-Fructose <=> D-Fructose 6-phosphate. ATP + D-Fructose <=> ADP + D-Fructose 6-phosphate (R00760, EC 2.7.1.1, 2.7.1.4). Catalysed by hexokinase: 101754626, 101756109, 101765641, 101775414, 101778098, 101784144; fructokinase: 101758553, 101761142, 101768528.
UDP-glucose <=> Sucrose 6'-phosphate. UDP-glucose + D-Fructose 6-phosphate <=> UDP + Sucrose 6'-phosphate (R00766, EC 2.4.1.14). Catalysed by sucrose-phosphate synthase: 101752535, 101759319, 101760433, 101761271, 101781780.
Sucrose 6'-phosphate <=> Sucrose. Sucrose 6'-phosphate + H2O <=> Sucrose + Orthophosphate (R00805, EC 3.1.3.24). Catalysed by sucrose-6-phosphatase: 101753890, 101754411, 101774746.
Sucrose <=> D-Fructose. Sucrose + H2O <=> D-Fructose + D-Glucose (R00801, EC 3.2.1.20, 3.2.1.26). Catalysed by alpha-glucosidase: 101761758; beta-fructofuranosidase: 101755663, 101757574, 101767262, 101768057, 101768458, 101768855, 101769822, 101781847, 101784073.
Sucrose <=> UDP-glucose. UDP-glucose + D-Fructose <=> UDP + Sucrose (R00806, EC 2.4.1.13). Catalysed by sucrose synthase: 101754478, 101759310, 101762615, 101783222, 101784175.
UDP-glucose <=> alpha,alpha'-Trehalose 6-phosphate. UDP-glucose + alpha-D-Glucose 6-phosphate <=> UDP + alpha,alpha'-Trehalose 6-phosphate (R02737, EC 2.4.1.15). Catalysed by trehalose 6-phosphate synthase/phosphatase: 101754475, 101759626, 101761150, 101765726, 101768584, 101771019, 101772310, 101778895, 111257844.
alpha,alpha'-Trehalose 6-phosphate <=> alpha,alpha-Trehalose. alpha,alpha'-Trehalose 6-phosphate + H2O <=> alpha,alpha-Trehalose + Orthophosphate (R02778, EC 3.1.3.12). Catalysed by trehalose 6-phosphate phosphatase: 101755214, 101755613, 101755626, 101756806, 101760189, 101767129, 101769336, 101773502, 101781644, 101786844; trehalose 6-phosphate synthase/phosphatase: 101754475, 101759626, 101761150, 101765726, 101768584, 101771019, 101772310, 101778895, 111257844.
Links UDP-glucose and UDP-6-sulfoquinovose. UDP-glucose + Sulfite <=> UDP-6-sulfoquinovose + H2O (R05775, EC 3.13.1.1). Catalysed by UDP-sulfoquinovose synthase: 101770658.
(S)-3-Methyl-2-oxopentanoic acid + Enzyme N6-(lipoyl)lysine <=> [Dihydrolipoyllysine-residue (2-methylpropanoyl)transferase] S-(2-methylbutanoyl)dihydrolipoyllysine + CO2 (R04225, EC 1.2.4.4). Catalysed by 2-oxoisovalerate dehydrogenase E1 component subunit alpha: 101765211; 2-oxoisovalerate dehydrogenase E1 component subunit beta: 101770216.
Prephytoene diphosphate <=> all-trans-Phytoene + Diphosphate (R07270, EC 2.5.1.32). Catalysed by 15-cis-phytoene synthase: 101756152, 101759707, 101786849.
Episterol + 2 Ferrocytochrome b5 + Oxygen + 2 H+ <=> 5,7,24(28)-Ergostatrienol + 2 Ferricytochrome b5 + 2 H2O (R07505). Catalysed by Delta7-sterol 5-desaturase: 101780951.
Enzyme N6-(dihydrolipoyl)lysine + NAD+ <=> Enzyme N6-(lipoyl)lysine + NADH + H+ (R07618, EC 1.8.1.4). Catalysed by dihydrolipoyl dehydrogenase: 101756978, 101760312, 101763461, 101769227.

[Other genes on the map]
101754322: pyruvate, phosphate dikinase 2 isoform X1 [K01006; EC 2.7.9.1]
101760933: pyruvate, phosphate dikinase 2 [K01006; EC 2.7.9.1]
101757538: pyruvate decarboxylase 1 [K01568; EC 4.1.1.1]
101775698: pyruvate decarboxylase 1 [K01568; EC 4.1.1.1]
101776753: pyruvate decarboxylase 2 [K01568; EC 4.1.1.1]
101785721: pyruvate decarboxylase 2 [K01568; EC 4.1.1.1]
101782181: N-carbamoylputrescine amidase [K12251; EC 3.5.1.53]
101756376: cytochrome P450 734A2 [K15639; EC 1.14.-.-]
101762660: cytochrome P450 734A5 [K15639; EC 1.14.-.-]
101770155: cytochrome P450 734A4 [K15639; EC 1.14.-.-]
101781904: cytochrome P450 734A6 [K15639; EC 1.14.-.-]
101759352: cytochrome P450 711A1 [K20771; EC 1.14.-.-]
101759757: cytochrome P450 711A1 [K20771; EC 1.14.-.-]
101768158: cytochrome P450 711A1 [K20771; EC 1.14.-.-]
101760989: LOW QUALITY PROTEIN: gamma-glutamyl peptidase 3-like [K22314; EC 3.4.19.16]
101761784: gamma-glutamyl peptidase 3 [K22314; EC 3.4.19.16]
101762195: gamma-glutamyl peptidase 3 [K22314; EC 3.4.19.16]
101775351: gamma-glutamyl peptidase 5 [K22314; EC 3.4.19.16]
101784304: gamma-glutamyl peptidase 5 [K22314; EC 3.4.19.16]

The pathway described above: Biosynthesis of secondary metabolites - Setaria italica (foxtail millet)
KEGG pathway sita01110

[Modules complete in this genome]
Lysine biosynthesis, DAP aminotransferase pathway, aspartate => lysine (M00527)
Tocopherol/tocotorienol biosynthesis, homogentisate + phytyl/geranylgeranyl-PP => tocopherol/tocotorienol (M00112)
Jasmonic acid biosynthesis (M00113)
Valine/isoleucine biosynthesis, pyruvate => valine / 2-oxobutanoate => isoleucine (M00019)
Cysteine biosynthesis, serine => cysteine (M00021)
Shikimate pathway, phosphoenolpyruvate + erythrose-4P => chorismate (M00022)
Tryptophan biosynthesis, chorismate => tryptophan (M00023)
Riboflavin biosynthesis, plants and bacteria, GTP => riboflavin/FMN/FAD (M00125)
Ethylene biosynthesis, methionine => ethylene (M00368)
C10-C20 isoprenoid biosynthesis, bacteria (M00364)
C10-C20 isoprenoid biosynthesis, plants (M00366)
Tyrosine biosynthesis, chorismate => arogenate => tyrosine (M00040)
Flavanone biosynthesis, phenylalanine => naringenin (M00137)
Flavonoid biosynthesis, naringenin => pelargonidin (M00138)
Monolignol biosynthesis, phenylalanine/tyrosine => monolignol (M00039)
Glyoxylate cycle (M00012)
Abscisic acid biosynthesis, plants, 9'-cis-neoxanthin/9-cis-violaxanthin => abscisic acid (M00372)
Ascorbate biosynthesis, plants, fructose-6P => ascorbate (M00114)
Threonine biosynthesis, aspartate => homoserine => threonine (M00018)
Heme biosynthesis, plants and bacteria, glutamate => heme (M00121)
C5 isoprenoid biosynthesis, mevalonate pathway (M00095)
C5 isoprenoid biosynthesis, non-mevalonate pathway (M00096)
Lycopene biosynthesis, geranylgeranyl-PP => lycopene (M00097)
Photorespiration (M00532)
Leucine biosynthesis, 2-oxoisovalerate => 2-oxoisocaproate (M00432)
Phenylalanine biosynthesis, chorismate => arogenate => phenylalanine (M00910)
Gibberellin A12 biosynthesis, plants, GAPP => GA12 (M00927)
Phytosterol biosynthesis, squalene 2,3-epoxide => campesterol/sitosterol (M00917)
Phylloquinone biosynthesis, chorismate (+ phytyl-PP) => phylloquinol (M00932)
Plastoquinone biosynthesis, homogentisate + solanesyl-PP => plastoquinol (M00933)
Mugineic acid biosynthesis, methionine => 3-epihydroxymugineic acid (M00953)
Melatonin biosynthesis, plants, tryptophan => serotonin => melatonin (M00936)
Gibberellin A4/A1 biosynthesis, plants, GA12/GA53 => GA4/GA1 (M00928)
Lutein biosynthesis, plants, lycopene => lutein (M01040)
Xanthophyll cycle (M01046)
Zeaxanthin biosynthesis, lycopene => beta-carotene => zeaxanthin (M01045)

[Related pathways]
Glycolysis / Gluconeogenesis; Citrate cycle (TCA cycle); Pentose phosphate pathway; Ascorbate and aldarate metabolism; Cutin, suberine and wax biosynthesis; Steroid biosynthesis; Ubiquinone and other terpenoid-quinone biosynthesis; Arginine biosynthesis; Purine metabolism; Caffeine metabolism; Alanine, aspartate and glutamate metabolism; Glycine, serine and threonine metabolism; Monobactam biosynthesis; Cysteine and methionine metabolism; Valine, leucine and isoleucine degradation; Valine, leucine and isoleucine biosynthesis; Lysine biosynthesis; Histidine metabolism; Tryptophan metabolism; Phenylalanine, tyrosine and tryptophan biosynthesis; Benzoxazinoid biosynthesis; Phosphonate and phosphinate metabolism; Cyanoamino acid metabolism; Starch and sucrose metabolism; Glycerophospholipid metabolism; alpha-Linolenic acid metabolism; Glyoxylate and dicarboxylate metabolism; Butanoate metabolism; Riboflavin metabolism; Pantothenate and CoA biosynthesis; Porphyrin metabolism; Terpenoid backbone biosynthesis; Monoterpenoid biosynthesis; Diterpenoid biosynthesis; Brassinosteroid biosynthesis; Carotenoid biosynthesis; Zeatin biosynthesis; Sesquiterpenoid and triterpenoid biosynthesis; Phenylpropanoid biosynthesis; Flavonoid biosynthesis; Anthocyanin biosynthesis; Flavone and flavonol biosynthesis; Stilbenoid, diarylheptanoid and gingerol biosynthesis; Isoquinoline alkaloid biosynthesis; Tropane, piperidine and pyridine alkaloid biosynthesis; Betalain biosynthesis; Glucosinolate biosynthesis; Biosynthesis of various plant secondary metabolites
